Fatty acid synthesis in an organism or community that the file does not name
Subsystem of bin_38 (hariszaf/microbetag), a genome-scale metabolic model of an organism or community that the file does not name. It holds 4 reactions and 2 genes.
The model file names no subsystems; reactions are grouped by the subsystem or pathway that their identifiers have in BiGG, VMH, KEGG or MetaCyc, so a group may be only a fragment of its pathway.

1. Fatty acid biosynthesis (n-C14:1) (FASC141ACP)
   Dodecanoyl-ACP (n-C12:0ACP) + 2 H+ + Malonyl-[acyl-carrier protein] + Nicotinamide adenine dinucleotide phosphate - reduced => Acyl carrier protein + CO2 + H2O + Nicotinamide adenine dinucleotide phosphate + Cis-tetradec-7-enoyl-[acyl-carrier protein] (n-C14:1)  (cytosol)
   Genes: bin_38_peg_1514
   MetaNetX MNXR99417

2. B-ketoacyl synthetase (octadecanoate) (KAS13), EC 2.3.1.41
   Acetyl-CoA + 23 H+ + 8 Malonyl CoA + 16 Nicotinamide adenine dinucleotide phosphate - reduced => 8 CO2 + 9 Coenzyme A + 7 H2O + 16 Nicotinamide adenine dinucleotide phosphate + Octadecanoate (n-C18:0)  (cytosol)
   Genes: bin_38_peg_102
   MetaNetX MNXR100911

3. B-ketoacyl synthetase (n-C18:1) (KAS17)
   Acetyl-CoA + 22 H+ + 8 Malonyl CoA + 15 Nicotinamide adenine dinucleotide phosphate - reduced => 8 CO2 + 9 Coenzyme A + 7 H2O + 15 Nicotinamide adenine dinucleotide phosphate + Octadecenoate (n-C18:1)  (cytosol)
   Genes: bin_38_peg_102
   MetaNetX MNXR100915

4. B-ketoacyl synthetase (n-C16:1) (KAS7)
   Acetyl-CoA + 19 H+ + 7 Malonyl CoA + 13 Nicotinamide adenine dinucleotide phosphate - reduced => 7 CO2 + 8 Coenzyme A + 6 H2O + Hexadecenoate (n-C16:1) + 13 Nicotinamide adenine dinucleotide phosphate  (cytosol)
   Genes: bin_38_peg_102
   MetaNetX MNXR100923